One subsystem of Pseudomonas_aeruginosa_W70332_SEED_model (liaochen1988/Source_code_for_Pseudomonas_Metabolomics_Paper), a genome-scale metabolic model of Pseudomonas aeruginosa: 11 reactions and 18 genes.
The model file names no subsystems; reactions are grouped by the subsystem or pathway that their identifiers have in BiGG, VMH, KEGG or MetaCyc, so a group may be only a fragment of its pathway.

1. Nicotinamide amidohydrolase, EC 3.5.1.19, 3.5.1.4
   H2O + Nicotinamide → NH3 + Niacin  (cytosol_0)
   Genes: fig|287.6630.peg.5659

2. Nicotinate D ribonucleotide diphosphate phosphoribosyltransferase, EC 2.4.2.11
   PPi + Nicotinate ribonucleotide ⇌ PRPP + Niacin  (cytosol_0)
   Genes: fig|287.6630.peg.5660 or fig|287.6630.peg.4977

3. Nicotinate nucleotide pyrophosphate phosphoribosyltransferase carboxylating, EC 2.4.2.19
   H+ + PRPP + Quinolinate → CO2 + PPi + Nicotinate ribonucleotide  (cytosol_0)
   Genes: fig|287.6630.peg.5130 or fig|287.6630.peg.6060

4. ATP:nicotinamide-nucleotide adenylyltransferase, EC 2.7.7.1, 2.7.7.18
   ATP + Nicotinate ribonucleotide ⇌ PPi + Deamido-NAD  (cytosol_0)
   Genes: (fig|287.6630.peg.5658 or fig|287.6630.peg.995) or (fig|287.6630.peg.3128 or fig|287.6630.peg.6220 or fig|287.6630.peg.1473) or (fig|287.6630.peg.5658 or fig|287.6630.peg.995)

5. deamido NAD ammonia ligase AMP forming, EC 6.3.1.5, 6.3.5.1
   ATP + NH3 + Deamido-NAD → NAD + PPi + AMP + 2 H+  (cytosol_0)
   Genes: fig|287.6630.peg.5661

6. NADPH:NAD+ oxidoreductase (B-specific), EC 1.6.1.1, 1.6.1.2, 1.6.1.3
   NAD + NADPH ⇌ NADH + NADP  (cytosol_0)
   Genes: fig|287.6630.peg.2072 or fig|287.6630.peg.209

7. ATP:N-ribosylnicotinamide 5'-phosphotransferase, EC 2.7.1.22
   ATP + N-Ribosylnicotinamide ⇌ ADP + H+ + Nicotinamide ribonucleotide  (cytosol_0)
   Genes: fig|287.6630.peg.3506 or fig|287.6630.peg.5265

8. ATP:nicotinamide-nucleotide adenylyltransferase, EC 2.7.7.1, 2.7.7.18
   ATP + Nicotinamide ribonucleotide ⇌ NAD + PPi  (cytosol_0)
   Genes: (fig|287.6630.peg.1473 or fig|287.6630.peg.6220 or fig|287.6630.peg.3128) or (fig|287.6630.peg.5658 or fig|287.6630.peg.995)

9. ATP:NAD+ 2'-phosphotransferase, EC 2.7.1.23
   ATP + NAD ⇌ NADP + ADP + H+  (cytosol_0)
   Genes: fig|287.6630.peg.1925

10. L aspartate oxygen oxidoreductase, EC 1.4.3.16
   O2 + L-Aspartate → H2O2 + H+ + Iminoaspartate  (cytosol_0)
   Genes: fig|287.6630.peg.4780

11. glycerone phosphate iminosuccinate alkyltransferase cyclizing, EC 2.5.1.72
   Glycerone-phosphate + Iminoaspartate → 2 H2O + Phosphate + Quinolinate  (cytosol_0)
   Genes: fig|287.6630.peg.4539

Genes: fig|287.6630.peg.4539, fig|287.6630.peg.5130, fig|287.6630.peg.6060, fig|287.6630.peg.5659, fig|287.6630.peg.5658, fig|287.6630.peg.995, fig|287.6630.peg.3128, fig|287.6630.peg.6220, fig|287.6630.peg.1473, fig|287.6630.peg.2072, fig|287.6630.peg.209, fig|287.6630.peg.5660, fig|287.6630.peg.4977, fig|287.6630.peg.3506, fig|287.6630.peg.5265, fig|287.6630.peg.1925, fig|287.6630.peg.4780, fig|287.6630.peg.5661

Subsystem: Nicotinate and nicotinamide metabolism